AGORA2 Helicobacter pylori Hp A 9: Pentose phosphate pathway
Organism: Helicobacter pylori Hp A 9
20 reactions and 17 genes.
Reactions are grouped by the subsystem they have in other AGORA2 strains.

1. arabinose isomerase (ARABI), EC 5.3.1.3
   D-Arabinose <=> D-ribulose  (cytoplasm)

2. D-ribulokinase (reversible) (RBK_Dr), EC 2.7.1.16, 2.7.1.47
   ATP + D-ribulose <=> ADP + H+ + D-ribulose 5-phosphate(2-)  (cytoplasm)
   Genes: WP_001228579.1 or AYS31_RS00680
   KEGG R01526; MetaNetX MNXR103432

3. Ribulose 5-Phosphate 3-Epimerase (RPE), EC 5.1.3.1
   D-ribulose 5-phosphate(2-) <=> D-xylulose 5-phosphate(2-)  (cytoplasm)
   Genes: WP_000861485.1 or AYS31_RS07365
   KEGG R01529; MetaNetX MNXR104083

4. D-xylulose-5-phosphate:thiamin diphosphate glycolaldehydetransferase (TDPGAT)
   H+ + Thiamine diphosphate + D-xylulose 5-phosphate(2-) <=> alpha,beta-Dihydroxyethyl-ThDP + Glyceraldehyde 3-phosphate  (cytoplasm)
   Genes: WP_001877485.1

5. Transaldolase (TALA), EC 2.2.1.2
   Glyceraldehyde 3-phosphate + Sedoheptulose 7-phosphate <=> D-Erythrose 4-phosphate + D-Fructose 6-phosphate  (cytoplasm)
   Genes: 992034.3.1636_41.peg
   KEGG R01827; MetaNetX MNXR104715

6. Sedoheptulose 1,7-bisphosphate D-glyceraldehyde-3-phosphate-lyase (FBA3), EC 4.1.2.13
   Sedoheptulose 1,7-bisphosphate <=> Dihydroxyacetone phosphate + D-Erythrose 4-phosphate  (cytoplasm)
   Genes: AYS31_RS01040
   MetaNetX MNXR2186

7. Transketolase (TKT2), EC 2.2.1.1
   D-Erythrose 4-phosphate + D-xylulose 5-phosphate(2-) <=> D-Fructose 6-phosphate + Glyceraldehyde 3-phosphate  (cytoplasm)
   Genes: 992034.3.870_42.peg
   KEGG R01830; MetaNetX MNXR104869

8. Transketolase (TKT1), EC 2.2.1.1
   alpha-D-Ribose 5-phosphate + D-xylulose 5-phosphate(2-) <=> Glyceraldehyde 3-phosphate + Sedoheptulose 7-phosphate  (cytoplasm)
   Genes: 992034.3.870_42.peg
   MetaNetX MNXR104868

9. Ribose-5-Phosphate Isomerase (RPI), EC 5.3.1.6
   alpha-D-Ribose 5-phosphate <=> D-ribulose 5-phosphate(2-)  (cytoplasm)
   Genes: 992034.3.1023_40.peg
   MetaNetX MNXR104084

10. beta-D-Glucose-6-phosphateNADP+ 1-oxoreductase (G6PBDH), EC 1.1.1.49
   beta-D-glucose 6-phosphate + NADP+ <=> 6-phospho-D-glucono-1,5-lactone + H+ + NADPH  (cytoplasm)
   Genes: 992034.3.368_46.peg
   MetaNetX MNXR2456

11. Glucose 6-Phosphate Dehydrogenase (G6PDH2r), EC 1.1.1.363, 1.1.1.49
   D-Glucose 6-phosphate + NADP+ <=> 6-phospho-D-glucono-1,5-lactone + H+ + NADPH  (cytoplasm)
   Genes: 992034.3.368_46.peg
   Rhea 15844; KEGG R00835; MetaNetX MNXR99907

12. 6-Phosphogluconolactonase (PGL), EC 3.1.1.31
   6-phospho-D-glucono-1,5-lactone + H2O => 6-Phospho-D-gluconate + H+  (cytoplasm)
   Genes: 992034.3.367_31.peg
   Rhea 12559; KEGG R02035; MetaNetX MNXR102539

13. 6-phosphogluconate dehydratase (EDD), EC 4.2.1.12
   6-Phospho-D-gluconate => 2-Dehydro-3-deoxy-D-gluconate 6-phosphate + H2O  (cytoplasm)
   Genes: 992034.3.369_2.peg
   MetaNetX MNXR1874

14. 2-dehydro-3-deoxy-phosphogluconate aldolase (EDA), EC 4.1.2.14
   2-Dehydro-3-deoxy-D-gluconate 6-phosphate => Glyceraldehyde 3-phosphate + Pyruvate  (cytoplasm)

15. Glucose dehydrogenase (ubiquinone-8 as acceptor), periplasmatic (GLCDepp)
   D-glucose [periplasm] + H2O [periplasm] + Ubiquinone-8 [cytoplasm] => D-gluconate [periplasm] + H+ [periplasm] + Ubiquinol-8 [cytoplasm]

16. gluconokinase (GNK), EC 2.7.1.12
   ATP + D-gluconate => 6-Phospho-D-gluconate + ADP + H+  (cytoplasm)
   Rhea 19436; KEGG R01737; MetaNetX MNXR100390

17. ATP:Sedoheptulose 1-Phosphotransferase (HMR_9800), EC 2.7.1.3
   Sedoheptulose + ATP <=> Sedoheptulose 1-phosphate + ADP + H+  (cytoplasm)
   Genes: WP_029657575.1
   KEGG R03819

18. Phosphopentomutase (PPM), EC 5.4.2.-, 5.4.2.2, 5.4.2.7
   alpha-D-Ribose 1-phosphate <=> alpha-D-Ribose 5-phosphate  (cytoplasm)
   Genes: AYS31_RS06040 or WP_001172253.1
   MetaNetX MNXR103115

19. Phosphoribosylpyrophosphate Synthetase (PRPPS), EC 2.7.6.1
   ATP + alpha-D-Ribose 5-phosphate <=> AMP + H+ + 5-Phospho-alpha-D-ribose 1-diphosphate  (cytoplasm)
   Genes: AYS31_RS02655 or WP_001863453.1
   MetaNetX MNXR103215

20. 2-Deoxy-D-Ribose 1-Phosphate 1, 5-Phosphomutase Ec:5.4.2.7 (r0570)
   2-Deoxy-D-ribose 1-phosphate <=> 2-deoxy-D-ribose 5-phosphate(2-)  (cytoplasm)
   Genes: WP_001172253.1 or AYS31_RS06040
   MetaNetX MNXR4396